1496.6003.PATRIC.KEGGprot.bhi (csbl/cdifficile_diet_interactions): genome-scale metabolic model of an organism or community that the file does not name
File 1496.6003.PATRIC.KEGGprot.bhi.sbml in the GitHub repository csbl/cdifficile_diet_interactions.

The model has 1099 reactions, 1213 metabolites and 1222 genes. Metabolites by compartment: cytosol 1167, extracellular 46.
The model file names no subsystems; reactions are grouped by the subsystem or pathway that their identifiers have in BiGG, VMH, KEGG or MetaCyc, so a group may be only a fragment of its pathway.

Subsystems (reactions, genes):
- Reactions with no subsystem: 106, 189
- Purine metabolism: 73, 85
- Pyrimidine metabolism: 61, 55
- Exchange and demand reactions: 47, 0
- Porphyrin and chlorophyll metabolism: 39, 46
- Transport: 39, 0
- Glycolysis / Gluconeogenesis: 28, 67
- Cysteine and methionine metabolism: 26, 41
- Arginine and proline metabolism: 24, 50
- Fatty acid biosynthesis: 22, 15
- Glycine, serine and threonine metabolism: 21, 34
- Fructose and mannose metabolism: 19, 73
- Alanine, aspartate and glutamate metabolism: 19, 37
- Amino sugar and nucleotide sugar metabolism: 17, 25
- Pentose phosphate pathway: 16, 32
- Starch and sucrose metabolism: 16, 37
- Ubiquinone and other terpenoid-quinone biosynthesis: 16, 28
- Nicotinate and nicotinamide metabolism: 16, 17
- Phenylalanine, tyrosine and tryptophan biosynthesis: 15, 24
- Methane metabolism: 15, 30
- One carbon pool by folate: 15, 9
- Pantothenate and CoA biosynthesis: 14, 13
- Galactose metabolism: 14, 42
- Histidine metabolism: 14, 21
- Valine, leucine and isoleucine biosynthesis: 13, 8
- Glycerophospholipid metabolism: 13, 20
- Lysine biosynthesis: 12, 36
- Terpenoid backbone biosynthesis: 12, 14
- Folate biosynthesis: 12, 16
- Phenylalanine metabolism: 11, 34
- Biosynthesis of unsaturated fatty acids: 11, 5
- Riboflavin metabolism: 10, 15
- Vitamin B6 metabolism: 10, 6
- Tryptophan metabolism: 10, 11
- Glyoxylate and dicarboxylate metabolism: 9, 19
- Pyruvate metabolism: 9, 26
- Thiamine metabolism: 9, 16
- Selenocompound metabolism: 8, 25
- Glycerolipid metabolism: 8, 15
- Drug metabolism - other enzymes: 8, 13
- Peptidoglycan biosynthesis: 8, 10
- Fatty Acid Degradation: 8, 17
- Propanoate metabolism: 8, 13
- Glutathione metabolism: 8, 7
- Pentose and glucuronate interconversions: 8, 16
- Nitrogen metabolism: 7, 17
- Butanoate metabolism: 7, 16
- Chloroalkane and chloroalkene degradation: 7, 9
- Chlorocyclohexane and chlorobenzene degradation: 7, 4
- Toluene degradation: 7, 4
- Valine, leucine and isoleucine degradation: 6, 3
- Glucosinolate biosynthesis: 6, 1
- Ascorbate and aldarate metabolism: 5, 15
- Cyanoamino acid metabolism: 5, 6
- Tyrosine metabolism: 5, 7
- Citrate cycle (TCA cycle): 5, 5
- Benzoate degradation: 4, 10
- Phenylpropanoid biosynthesis: 4, 5
- Aminobenzoate degradation: 4, 8
- Sulfur metabolism: 4, 5
- Monoterpenoid biosynthesis: 4, 1
- D-Arginine and D-ornithine metabolism: 4, 4
- D-Glutamine and D-glutamate metabolism: 4, 5
- Lipopolysaccharide biosynthesis: 4, 4
- Lysine degradation: 4, 4
- beta-Alanine metabolism: 4, 4
- Taurine and hypotaurine metabolism: 3, 5
- Streptomycin biosynthesis: 3, 13
- Biotin metabolism: 3, 4
- Styrene degradation: 3, 6
- Sphingolipid metabolism: 3, 4
- D-Alanine metabolism: 3, 6
- Limonene and pinene degradation: 3, 4
- Drug metabolism - cytochrome P450: 3, 2
- fatty acid beta-oxidation II (peroxisome): 3, 6
- Lipoic acid metabolism: 3, 4
- Fluorobenzoate degradation: 3, 3
- molybdenum cofactor biosynthesis: 2, 9
- Carbon fixation in photosynthetic organisms: 2, 8
- Naphthalene degradation: 2, 5
- Fatty acid elongation: 2, 5
- Carbon fixation pathways in prokaryotes: 2, 2
- Butirosin and neomycin biosynthesis: 2, 3
- Caprolactam degradation: 2, 4
- Inositol phosphate metabolism: 2, 3
- Synthesis and degradation of ketone bodies: 2, 2
- Arachidonic acid metabolism: 2, 1
- Phosphonate and phosphinate metabolism: 2, 2
- cyanate degradation: 1, 2
- pyruvate fermentation to acetate and lactate I: 1, 5
- superpathway of cytosolic glycolysis (plants), pyruvate dehydrogenase and TCA cycle: 1, 2
- Biosynthesis of ansamycins: 1, 6
- lactose degradation II: 1, 1
- Steroid degradation: 1, 1
- S-methyl-5'-thioadenosine degradation III: 1, 5
- enterobacterial common antigen biosynthesis: 1, 1
- glycerol degradation V: 1, 3
- trehalose degradation I (low osmolarity): 1, 6
- N-Glycan biosynthesis: 1, 2
- Metabolism of xenobiotics by cytochrome P450: 1, 2
- Retinol metabolism: 1, 2
- Ether lipid metabolism: 1, 1
- Biosynthesis of vancomycin group antibiotics: 1, 2
- citrate lyase activation: 1, 1
- Biosynthesis of 12-, 14- and 16-membered macrolides: 1, 1
- C5-Branched dibasic acid metabolism: 1, 1
- Tropane, piperidine and pyridine alkaloid biosynthesis: 1, 2
- Steroid hormone biosynthesis: 1, 2
- Geraniol degradation: 1, 1
- vancomycin resistance I: 1, 1
- Xylene degradation: 1, 1
- Carotenoid biosynthesis: 1, 1
- Aminoacyl-tRNA biosynthesis: 1, 1
- superpathway of (Kdo)2-lipid A biosynthesis: 1, 3
- nylon-6 oligomer degradation: 1, 1
- acetyl-CoA fermentation to butanoate II: 1, 1
- nitrate reduction I (denitrification): 1, 0
- 4-aminophenol degradation: 1, 0
- L-lysine biosynthesis I: 1, 0
- oleoresin monoterpene volatiles biosynthesis: 1, 0
- iron reduction and absorption: 1, 0
- rubber biosynthesis: 1, 0
- L-histidine degradation I: 1, 0
- ATP biosynthesis: 1, 0
- poly(ribitol phosphate) wall teichoic acid biosynthesis I (B. subtilis): 1, 0
- assimilatory sulfate reduction II: 1, 0
- L-methionine biosynthesis IV (archaea): 1, 0
- hydrogen production I: 1, 0

Biomass reaction Biomass Reaction: 0.4 Protein biosynthesis + 0.15 RNA transcription + 0.05 DNA replication + 0.05 Lipid + 0.2 Cell Wall polymer + 0.2 Cofactor Pool + 20 H2O + 20 ATP => Biomass + 20 ADP + 20 Phosphate